# Cardiolipin Biosynthesis CL(i-13:0/15:0/i-18:0/i-19:0) (SMP0680618)

Organism: Rattus norvegicus
Category: Metabolite Pathway / Metabolic
Propagated by homology from SMP0232899

## Summary
Cardiolipin (CL) is an important component of the inner mitochondrial membrane where it constitutes about 20% of the total lipid composition. It is essential for the optimal function of numerous enzymes that are involved in mitochondrial energy metabolism (Wikipedia). Cardiolipin biosynthesis occurs mainly in the mitochondria, but there also exists an alternative synthesis route for CDP-diacylglycerol that takes place in the endoplasmic reticulum. This second route may supplement this pathway. All membrane-localized enzymes are coloured dark green in the image. First, dihydroxyacetone phosphate (or glycerone phosphate) from glycolysis is used by the cytosolic enzyme glycerol-3-phosphate dehydrogenase [NAD(+)] to synthesize sn-glycerol 3-phosphate. Second, the mitochondrial outer membrane enzyme glycerol-3-phosphate acyltransferase esterifies an acyl-group to the sn-1 position of sn-glycerol 3-phosphate to form 1-acyl-sn-glycerol 3-phosphate (lysophosphatidic acid or LPA). Third, the enzyme 1-acyl-sn-glycerol-3-phosphate acyltransferase converts LPA into phosphatidic acid (PA or 1,2-diacyl-sn-glycerol 3-phosphate) by esterifying an acyl-group to the sn-2 position of the glycerol backbone. PA is then transferred to the inner mitochondrial membrane to continue cardiolipin synthesis. Fourth, magnesium-dependent phosphatidate cytidylyltransferase catalyzes the conversion of PA into CDP-diacylglycerol. Fifth, CDP-diacylglycerol--glycerol-3-phosphate 3-phosphatidyltransferase synthesizes phosphatidylglycerophosphate (PGP). Sixth, phosphatidylglycerophosphatase and protein-tyrosine phosphatase dephosphorylates PGP to form phosphatidylglycerol (PG). Last, cardiolipin synthase catalyzes the synthesis of cardiolipin by transferring a phosphatidyl group from a second CDP-diacylglycerol to PG. It requires a divalent metal cation cofactor.

## References
PMID 15057822, PMID 22673903, PMID 15489334, PMID 15632090